# Biosynthesis of secondary metabolites - Sphingomonas degradans CJ20
KEGG pathway sder01110
Organism: Sphingomonas degradans CJ20
Projected from a reference pathway through KEGG orthologs, so not all of it need apply to this organism.
Only part of this genome's gene assignments is listed here.
Class: Pathway map

Reactions
  3-(Imidazol-4-yl)-2-oxopropyl phosphate <=> L-Histidinol phosphate. L-Histidinol phosphate + 2-Oxoglutarate <=> 3-(Imidazol-4-yl)-2-oxopropyl phosphate + L-Glutamate (R03243, EC 2.6.1.9). Catalysed by histidinol-phosphate aminotransferase: hisC (ACG3SL_18220).
  Glycine <=> Ammonia. Glycine + Tetrahydrofolate + NAD+ <=> 5,10-Methylenetetrahydrofolate + Ammonia + CO2 + NADH + H+ (R01221, EC 1.4.1.27). Catalysed by dihydrolipoyl dehydrogenase: lpdA (ACG3SL_00635), lpdA (ACG3SL_14340); glycine cleavage system T protein (aminomethyltransferase): gcvT (ACG3SL_02760).
  GTP <=> 2,5-Diamino-6-(5-phospho-D-ribosylamino)pyrimidin-4(3H)-one. GTP + 4 H2O <=> Formate + 2,5-Diamino-6-(5-phospho-D-ribosylamino)pyrimidin-4(3H)-one + 2 Orthophosphate (R00425, EC 3.5.4.25). Catalysed by 3,4-dihydroxy 2-butanone 4-phosphate synthase / GTP cyclohydrolase II: ribB (ACG3SL_18130).
  D-Ribulose 5-phosphate <=> L-3,4-Dihydroxybutan-2-one 4-phosphate. D-Ribulose 5-phosphate <=> L-3,4-Dihydroxybutan-2-one 4-phosphate + Formate (R07281, EC 4.1.99.12). Catalysed by 3,4-dihydroxy 2-butanone 4-phosphate synthase / GTP cyclohydrolase II: ribB.
  3,4-Dihydroxy-L-phenylalanine <=> 4,5-seco-Dopa. 3,4-Dihydroxy-L-phenylalanine + Oxygen <=> 4,5-seco-Dopa (R08836, EC 1.13.11.-). Catalysed by 4,5-DOPA dioxygenase extradiol: ygiD (ACG3SL_14845).
  L-Methionine <=> S-Adenosyl-L-methionine. Orthophosphate + Diphosphate + S-Adenosyl-L-methionine <=> ATP + L-Methionine + H2O (R00177, EC 2.5.1.6). Catalysed by S-adenosylmethionine synthetase: metK (ACG3SL_15935).
  (2S,4S)-4-Hydroxy-2,3,4,5-tetrahydrodipicolinate <=> 2,3,4,5-Tetrahydrodipicolinate. 2,3,4,5-Tetrahydrodipicolinate + NAD+ + H2O <=> (2S,4S)-4-Hydroxy-2,3,4,5-tetrahydrodipicolinate + NADH + H+ (R04198, EC 1.17.1.8). Catalysed by 4-hydroxy-tetrahydrodipicolinate reductase: dapB (ACG3SL_20675).
  (2S,4S)-4-Hydroxy-2,3,4,5-tetrahydrodipicolinate <=> 2,3,4,5-Tetrahydrodipicolinate. 2,3,4,5-Tetrahydrodipicolinate + NADP+ + H2O <=> (2S,4S)-4-Hydroxy-2,3,4,5-tetrahydrodipicolinate + NADPH + H+ (R04199, EC 1.17.1.8). Catalysed by 4-hydroxy-tetrahydrodipicolinate reductase: dapB.
  2-Dehydro-3-deoxy-D-arabino-heptonate 7-phosphate <=> 3-Dehydroquinate. 2-Dehydro-3-deoxy-D-arabino-heptonate 7-phosphate <=> 3-Dehydroquinate + Orthophosphate (R03083, EC 4.2.3.4). Catalysed by 3-dehydroquinate synthase: aroB (ACG3SL_03690).
  Phenylpyruvate <=> L-Phenylalanine. L-Phenylalanine + 2-Oxoglutarate <=> Phenylpyruvate + L-Glutamate (R00694, EC 2.6.1.9). Catalysed by histidinol-phosphate aminotransferase: hisC.
  Acetyl-CoA <=> Malonyl-CoA. ATP + Acetyl-CoA + HCO3- <=> ADP + Orthophosphate + Malonyl-CoA (R00742, EC 6.4.1.2). Catalysed by acetyl-CoA carboxylase, biotin carboxylase subunit: accC (ACG3SL_13835).
  Acetate <=> Acetyl-CoA. ATP + Acetate + CoA <=> AMP + Diphosphate + Acetyl-CoA (R00235, EC 6.2.1.1). Catalysed by acetyl-CoA synthetase: acs (ACG3SL_00790).
  Pyruvate <=> Phosphoenolpyruvate. ATP + Pyruvate <=> ADP + Phosphoenolpyruvate (R00200, EC 2.7.1.40). Catalysed by pyruvate kinase: pyk (ACG3SL_16270).
  Pyruvate <=> Acetyl-CoA. Pyruvate + CoA + NAD+ <=> Acetyl-CoA + CO2 + NADH + H+ (R00209, EC 1.2.1.104). Catalysed by dihydrolipoyl dehydrogenase: lpdA.
  L-Tyrosine <=> 3-(4-Hydroxyphenyl)pyruvate. L-Tyrosine + 2-Oxoglutarate <=> 3-(4-Hydroxyphenyl)pyruvate + L-Glutamate (R00734, EC 2.6.1.9). Catalysed by histidinol-phosphate aminotransferase: hisC.
  2-Oxoglutarate <=> Succinyl-CoA. 2-Oxoglutarate + CoA + NAD+ <=> Succinyl-CoA + CO2 + NADH + H+ (R08549, EC 1.2.1.105). Catalysed by dihydrolipoyl dehydrogenase: lpdA.
  L-Glutamate <=> 2-Oxoglutarate. 2 L-Glutamate + NADP+ <=> L-Glutamine + 2-Oxoglutarate + NADPH + H+ (R00114, EC 1.4.1.13). Catalysed by glutamate synthase (NADPH) large chain: gltB (ACG3SL_19530).
  N-Acetyl-L-glutamate <=> N-Acetyl-L-glutamate 5-phosphate. ATP + N-Acetyl-L-glutamate <=> ADP + N-Acetyl-L-glutamate 5-phosphate (R02649, EC 2.7.2.8). Catalysed by acetylglutamate kinase: argB (ACG3SL_16600).
  L-Cystathionine <=> L-Homocysteine. L-Cystathionine + H2O <=> L-Homocysteine + Ammonia + Pyruvate (R01286, EC 4.4.1.13). Catalysed by cysteine-S-conjugate beta-lyase: metC (ACG3SL_00030).
  2-Phospho-D-glycerate <=> 3-Phospho-D-glycerate (R01518, EC 5.4.2.11). Catalysed by 2,3-bisphosphoglycerate-dependent phosphoglycerate mutase: gpmA (ACG3SL_16305).
  L-Proline <=> (S)-1-Pyrroline-5-carboxylate. L-Proline + Quinone <=> (S)-1-Pyrroline-5-carboxylate + Hydroquinone (R01253, EC 1.5.5.2). Catalysed by RHH-type transcriptional regulator, proline utilization regulon repressor / proline dehydrogenase / delta 1-pyrroline-5-carboxylate dehydrogenase: putA (ACG3SL_15645).
  2-Oxoadipate <=> Glutaryl-CoA. 2-Oxoadipate + CoA + NAD+ <=> Glutaryl-CoA + CO2 + NADH + H+ (R01933, EC 1.2.1.-). Catalysed by dihydrolipoyl dehydrogenase: lpdA.
  (S)-Malate <=> Fumarate. (S)-Malate <=> Fumarate + H2O (R01082, EC 4.2.1.2). Catalysed by fumarate hydratase, class II: fumC (ACG3SL_14615).
  Succinate <=> Succinyl-CoA. ATP + Succinate + CoA <=> ADP + Orthophosphate + Succinyl-CoA (R00405, EC 6.2.1.5). Catalysed by succinyl-CoA synthetase alpha subunit: sucD (ACG3SL_00655); succinyl-CoA synthetase beta subunit: sucC (ACG3SL_19275).
  Sulfate <=> Adenylyl sulfate. ATP + Sulfate <=> Diphosphate + Adenylyl sulfate (R00529, EC 2.7.7.4). Catalysed by sulfate adenylyltransferase subunit 2: cysD (ACG3SL_03260).
  5'-Phosphoribosyl-N-formylglycinamide <=> 2-(Formamido)-N1-(5'-phosphoribosyl)acetamidine. ATP + 5'-Phosphoribosyl-N-formylglycinamide + L-Glutamine + H2O <=> ADP + Orthophosphate + 2-(Formamido)-N1-(5'-phosphoribosyl)acetamidine + L-Glutamate (R04463, EC 6.3.5.3). Catalysed by phosphoribosylformylglycinamidine synthase subunit PurL: purL (ACG3SL_13855).
  2-(Formamido)-N1-(5'-phosphoribosyl)acetamidine <=> Aminoimidazole ribotide. ATP + 2-(Formamido)-N1-(5'-phosphoribosyl)acetamidine <=> ADP + Orthophosphate + Aminoimidazole ribotide (R04208, EC 6.3.3.1). Catalysed by phosphoribosylformylglycinamidine cyclo-ligase: purM (ACG3SL_07385).
  Enzyme N6-(dihydrolipoyl)lysine + NAD+ <=> Enzyme N6-(lipoyl)lysine + NADH + H+ (R07618, EC 1.8.1.4). Catalysed by dihydrolipoyl dehydrogenase: lpdA.
